One subsystem of EMBL GEMs Hydrogenovibrio halophilus DSM 12350, a genome-scale metabolic model of Hydrogenovibrio halophilus DSM 12350: 20 reactions and 19 genes.
The model file names no subsystems; reactions are grouped by the subsystem or pathway that their identifiers have in BiGG, VMH, KEGG or MetaCyc, so a group may be only a fragment of its pathway.

1. Adenylosuccinate synthase, EC 6.3.4.4
   L-Aspartate + GTP + IMP => N6-(1,2-Dicarboxyethyl)-AMP + GDP + 2 H+ + Phosphate  (cytosol)
   Genes: WP_024851004.1

2. Adenylsuccinate lyase, EC 4.3.2.2
   N6-(1,2-Dicarboxyethyl)-AMP <=> AMP + Fumarate  (cytosol)
   Genes: WP_024851037.1

3. Adenylosuccinate lyase, EC 4.3.2.2
   (S)-2-[5-Amino-1-(5-phospho-D-ribosyl)imidazole-4-carboxamido]succinate <=> 5-Amino-1-(5-Phospho-D-ribosyl)imidazole-4-carboxamide + Fumarate  (cytosol)
   Genes: WP_024851037.1

4. Phosphoribosylaminoimidazolecarboxamide formyltransferase, EC 2.1.2.3
   10-Formyltetrahydrofolate + 5-Amino-1-(5-Phospho-D-ribosyl)imidazole-4-carboxamide <=> 5-Formamido-1-(5-phospho-D-ribosyl)imidazole-4-carboxamide + 5,6,7,8-Tetrahydrofolate  (cytosol)
   Genes: WP_024851796.1

5. IMP cyclohydrolase, EC 3.5.4.10
   H2O + IMP <=> 5-Formamido-1-(5-phospho-D-ribosyl)imidazole-4-carboxamide  (cytosol)
   Genes: WP_024851796.1

6. Phosphoribosylglycinamide formyltransferase, EC 2.1.2.2
   10-Formyltetrahydrofolate + N1-(5-Phospho-D-ribosyl)glycinamide <=> N2-Formyl-N1-(5-phospho-D-ribosyl)glycinamide + H+ + 5,6,7,8-Tetrahydrofolate  (cytosol)
   Genes: WP_024850949.1

7. Phosphoribosylformylglycinamidine synthase, EC 6.3.5.3
   ATP + N2-Formyl-N1-(5-phospho-D-ribosyl)glycinamide + L-Glutamine + H2O => ADP + 2-(Formamido)-N1-(5-phospho-D-ribosyl)acetamidine + L-Glutamate + H+ + Phosphate  (cytosol)
   Genes: WP_024850762.1

8. Phosphoribosylaminoimidazole synthase, EC 6.3.3.1
   ATP + 2-(Formamido)-N1-(5-phospho-D-ribosyl)acetamidine => ADP + 5-amino-1-(5-phospho-D-ribosyl)imidazole + 2 H+ + Phosphate  (cytosol)
   Genes: WP_024850950.1

9. Aspartate carbamoyltransferase, EC 2.1.3.2
   L-Aspartate + Carbamoyl phosphate => N-Carbamoyl-L-aspartate + H+ + Phosphate  (cytosol)
   Genes: WP_024850430.1

10. Dihydroorotase, EC 3.5.2.3
   (S)-Dihydroorotate + H2O <=> N-Carbamoyl-L-aspartate + H+  (cytosol)
   Genes: WP_024850429.1 or WP_024851877.1

11. CTP synthase (glutamine), EC 6.3.4.2
   ATP + L-Glutamine + H2O + UTP => ADP + CTP + L-Glutamate + 2 H+ + Phosphate  (cytosol)
   Genes: WP_024851144.1

12. Dihydoorotic acid dehydrogenase  irreversible, EC 1.3.99.11
   (S)-Dihydroorotate + O2 => Hydrogen peroxide + Orotate  (cytosol)

13. Orotate phosphoribosyltransferase, EC 2.4.2.10
   Orotidine 5'-phosphate + Diphosphate <=> Orotate + 5-Phospho-alpha-D-ribose 1-diphosphate  (cytosol)
   Genes: WP_024851883.1

14. Glutamine phosphoribosyldiphosphate amidotransferase, EC 2.4.2.14
   L-Glutamine + H2O + 5-Phospho-alpha-D-ribose 1-diphosphate => L-Glutamate + Diphosphate + 5-Phospho-beta-D-ribosylamine  (cytosol)
   Genes: WP_024851451.1

15. Phosphoribosylglycinamide synthase, EC 6.3.4.13
   ATP + Glycine + 5-Phospho-beta-D-ribosylamine <=> ADP + N1-(5-Phospho-D-ribosyl)glycinamide + H+ + Phosphate  (cytosol)
   Genes: WP_024851797.1

16. GAR transformylase-T, EC 2.1.2.-
   ATP + Formate + N1-(5-Phospho-D-ribosyl)glycinamide => ADP + N2-Formyl-N1-(5-phospho-D-ribosyl)glycinamide + H+ + Phosphate  (cytosol)
   Genes: WP_024852087.1 or WP_038070582.1

17. IMP dehydrogenase, EC 1.1.1.205
   H2O + IMP + NAD+ => H+ + NADH + Xanthosine 5'-phosphate  (cytosol)
   Genes: WP_024851669.1

18. GMP synthase, EC 6.3.5.2
   ATP + L-Glutamine + H2O + Xanthosine 5'-phosphate => AMP + L-Glutamate + GMP + 2 H+ + Diphosphate  (cytosol)
   Genes: WP_024851668.1

19. Orotidine-5'-phosphate decarboxylase, EC 4.1.1.23
   H+ + Orotidine 5'-phosphate => CO2 + UMP  (cytosol)
   Genes: WP_024851089.1

20. Phosphoribosylaminoimidazolesuccinocarboxamide synthase, EC 6.3.2.6
   5-amino-1-(5-phospho-D-ribosyl)imidazole-4-carboxylate + L-Aspartate + ATP => (S)-2-[5-Amino-1-(5-phospho-D-ribosyl)imidazole-4-carboxamido]succinate + ADP + H+ + Phosphate  (cytosol)
   Genes: WP_024850295.1

Genes: WP_024851037.1, WP_024851004.1, WP_024851796.1, WP_024850430.1, WP_024851144.1, WP_024850429.1, WP_024851877.1, WP_024850949.1, WP_024852087.1, WP_038070582.1, WP_024851451.1, WP_024851668.1, WP_024851669.1, WP_024851089.1, WP_024851883.1, WP_024851797.1, WP_024850950.1, WP_024850295.1, WP_024850762.1

Subsystem: Purine and Pyrimidine Biosynthesis